Pichia pastoris (Schwebus/DTU_Biobuilders_2021): Peroxisomal transport
Organism: Komagataella pastoris
28 reactions and 4 genes.

1. Peroxisomal adenine nucleotide transporter (r1298)
   ATP_C10H16N5O13P3 [cytosol] + H+_H [peroxisome] + ADP_C10H15N5O10P2 [peroxisome] ⇌ ADP_C10H15N5O10P2 [cytosol] + H+_H [cytosol] + ATP_C10H16N5O13P3 [peroxisome]
   Genes: PAS_chr4_0347 or PAS_chr4_0122

2. Peroxisomal adenine nucleotide transporter (r1299)
   ATP_C10H16N5O13P3 [cytosol] + H+_H [peroxisome] + AMP_C10H14N5O7P [peroxisome] ⇌ H+_H [cytosol] + AMP_C10H14N5O7P [cytosol] + ATP_C10H16N5O13P3 [peroxisome]
   Genes: PAS_chr4_0347 or PAS_chr4_0122

3. Formaldehyde peroxisomal transport (r1300)
   Formaldehyde_CH2O [peroxisome] → Formaldehyde_CH2O [cytosol]

4. (S)-Malate peroxisomal transport (r1087)
   (S)-Malate_C4H6O5 [peroxisome] + 2-Oxoglutarate_C5H6O5 [cytosol] ⇌ (S)-Malate_C4H6O5 [cytosol] + 2-Oxoglutarate_C5H6O5 [peroxisome]

5. Peroxisomal transport of D-Alanine (r1301)
   L-Alanine_C3H7NO2 [extracellular] ⇌ L-Alanine_C3H7NO3 [peroxisome]

6. peroxisomal transport of dodecanoyl-CoA (r1302)
   ATP_C10H16N5O13P3 [cytosol] + Dodecanoyl-CoA_C33H58N7O17P3S [cytosol] → ADP_C10H15N5O10P2 [cytosol] + Orthophosphate_H3PO4 [cytosol] + Dodecanoyl-CoA_C33H58N7O17P3S [peroxisome]
   Genes: PAS_chr3_0822 or PAS_chr2-2_0272

7. peroxisomal transport of eicosanoyl-CoA (r1303)
   ATP_C10H16N5O13P3 [cytosol] + Eicosanoyl-CoA_C41H74N7O17P3S [cytosol] → ADP_C10H15N5O10P2 [cytosol] + Orthophosphate_H3PO4 [cytosol] + Eicosanoyl-CoA_C41H74N7O17P3S [peroxisome]
   Genes: PAS_chr3_0822 or PAS_chr2-2_0272

8. peroxisomal transport of docosanoyl-CoA (r1304)
   ATP_C10H16N5O13P3 [cytosol] + Docosanoyl-CoA_C43H78N7O17P3S [cytosol] → ADP_C10H15N5O10P2 [cytosol] + Orthophosphate_H3PO4 [cytosol] + Docosanoyl-CoA_C43H78N7O17P3S [peroxisome]
   Genes: PAS_chr3_0822 or PAS_chr2-2_0272

9. peroxisomal transport of tetracosanoyl-CoA (r1305)
   ATP_C10H16N5O13P3 [cytosol] + Tetracosanoyl-CoA_C45H82N7O17P3S [cytosol] → ADP_C10H15N5O10P2 [cytosol] + Orthophosphate_H3PO4 [cytosol] + Tetracosanoyl-CoA_C45H82N7O17P3S [peroxisome]
   Genes: PAS_chr3_0822 or PAS_chr2-2_0272

10. peroxisomal transport of tatradecanoyl-CoA (r1306)
   ATP_C10H16N5O13P3 [cytosol] + Hexacosanoyl-CoA [cytosol] → ADP_C10H15N5O10P2 [cytosol] + Orthophosphate_H3PO4 [cytosol] + Hexacosanoyl-CoA [peroxisome]
   Genes: PAS_chr3_0822 or PAS_chr2-2_0272

11. peroxisomal transport of (9Z)-Octadecenoyl-CoA (r1307)
   ATP_C10H16N5O13P3 [cytosol] + (9Z)-Octadecenoyl-CoA_C39H68N7O17P3S [cytosol] → ADP_C10H15N5O10P2 [cytosol] + Orthophosphate_H3PO4 [cytosol] + (9Z)-Octadecenoyl-CoA_C39H68N7O17P3S [peroxisome]
   Genes: PAS_chr3_0822 or PAS_chr2-2_0272

12. peroxisomal transport of (9Z,12Z)-Octadecadienoyl-CoA (r1308)
   ATP_C10H16N5O13P3 [cytosol] + (9Z,12Z)-Octadecadienoyl-CoA_C39H66N7O17P3S [cytosol] → ADP_C10H15N5O10P2 [cytosol] + Orthophosphate_H3PO4 [cytosol] + (9Z,12Z)-Octadecadienoyl-CoA_C39H66N7O17P3S [peroxisome]
   Genes: PAS_chr3_0822 or PAS_chr2-2_0272

13. peroxisomal transport of (9Z,12Z,15Z)-Octadecatrienoyl-CoA (r1309)
   ATP_C10H16N5O13P3 [cytosol] + (9Z,12Z,15Z)-Octadecatrienoyl-CoA_C39H64N7O17P3S [cytosol] → ADP_C10H15N5O10P2 [cytosol] + Orthophosphate_H3PO4 [cytosol] + (9Z,12Z,15Z)-Octadecatrienoyl-CoA_C39H64N7O17P3S [peroxisome]
   Genes: PAS_chr3_0822 or PAS_chr2-2_0272

14. Methanol peroxisomal transport (r1310)
   Methanol_CH4O [cytosol] → Methanol_CH4O [peroxisome]

15. L-Aspartate peroxisomal transport (r1311)
   L-Aspartate_C4H7NO4 [cytosol] + L-Glutamate_C5H9NO4 [peroxisome] ⇌ L-Glutamate_C5H9NO4 [cytosol] + L-Aspartate_C4H7NO4 [peroxisome]

16. acetylcarnitine/carnitine mitochondrial shuttle (r1312)
   Carnitine_C7H16NO3 [cytosol] + O-Acetylcarnitine_C9H18NO4 [peroxisome] ⇌ O-Acetylcarnitine_C9H18NO4 [cytosol] + Carnitine_C7H16NO3 [peroxisome]

17. acetylcarnitine/carnitine mitochondrial shuttle (r1313)
   Carnitine_C7H16NO3 [cytosol] + O-Octanoylcarnitine [peroxisome] ⇌ Carnitine_C7H16NO3 [peroxisome] + O-Octanoylcarnitine [cytosol]

18. D-Xylulose 5-phosphate peroxisomal transport (r1314)
   D-Xylulose 5-phosphate_C5H11O8P [cytosol] ⇌ D-Xylulose 5-phosphate_C5H11O8P [peroxisome]

19. Glycerone peroxisomal transport (r1315)
   Glycerone_C3H6O3 [peroxisome] ⇌ Glycerone_C3H6O3 [cytosol]

20. D-Glyceraldehyde 3-phosphate peroxisomal transport (r1316)
   D-Glyceraldehyde 3-phosphate_C3H7O6P [peroxisome] ⇌ D-Glyceraldehyde 3-phosphate_C3H7O6P [cytosol]

21. Crotonoyl-CoA peroxisomal transport (r1317)
   Crotonoyl-CoA_C25H40N7O17P3S [peroxisome] ⇌ Crotonoyl-CoA_C25H40N7O17P3S [cytosol]

22. Succinate peroxisomal transport (r1318)
   Succinate_C4H6O4 [peroxisome] ⇌ Succinate_C4H6O4 [cytosol]

23. Oxygen peroxisomal transport (r1319)
   Oxygen_O2 [cytosol] ⇌ Oxygen_O2 [peroxisome]

24. CoA peroxisomal transport (r1320)
   CoA_C21H36N7O16P3S [cytosol] ⇌ CoA_C21H36N7O16P3S [peroxisome]

25. Diphosphate peroxisomal transport (r1323)
   Diphosphate_P2H4O7 [peroxisome] ⇌ Diphosphate_P2H4O7 [cytosol]

26. peroxisomal transport of palmitoyl-CoA (r1324)
   ATP_C10H16N5O13P3 [cytosol] + Palmitoyl-CoA_C37H66N7O17P3S [cytosol] → ADP_C10H15N5O10P2 [cytosol] + Orthophosphate_H3PO4 [cytosol] + Palmitoyl-CoA_C37H66N7O17P3S [peroxisome]
   Genes: PAS_chr3_0822 or PAS_chr2-2_0272

27. peroxisomal transport of octadecanoyl-CoA (r1325)
   ATP_C10H16N5O13P3 [cytosol] + Stearoyl-CoA_C39H70N7O17P3S [cytosol] → ADP_C10H15N5O10P2 [cytosol] + Stearoyl-CoA_C39H70N7O17P3S [peroxisome] + Orthophosphate_H3PO4 [peroxisome]
   Genes: PAS_chr3_0822 or PAS_chr2-2_0272

28. peroxisomal transport of tatradecanoyl-CoA (r1326)
   ATP_C10H16N5O13P3 [cytosol] + Tetradecanoyl-CoA_C35H62N7O17P3S [cytosol] → ADP_C10H15N5O10P2 [cytosol] + Orthophosphate_H3PO4 [cytosol] + Tetradecanoyl-CoA_C35H62N7O17P3S [peroxisome]
   Genes: PAS_chr3_0822 or PAS_chr2-2_0272

Genes: PAS_chr4_0347, PAS_chr4_0122, PAS_chr3_0822, PAS_chr2-2_0272